AGORA2 Staphylococcus aureus A9781: Pentose and glucuronate interconversions
Organism: Staphylococcus aureus A9781
3 reactions and 3 genes.

reaction | equation | compartment | EC | gene rule | PMID
ABTOXy: L-arabinitol:NADP oxidoreductase | L-arabinitol + Nicotinamide adenine dinucleotide phosphate <-> L-arabinose + proton + Nicotinamide adenine dinucleotide phosphate - reduced | cytosol | 1.1.1.21 | SAOG_RS09705 or SAOG_RS13690 | -
RB5PE: L-ribulose-5-phosphate 3-epimerase | L-Ribulose 5-phosphate <-> L-Xylulose 5-phosphate | cytosol | 5.1.3.22, 5.-.-.- | 553596.3.2657_38.peg | -
UDPGDr: UDPglucoseNAD+ oxidoreductase | Water + 2 Nicotinamide adenine dinucleotide + UDPglucose <-> 3 proton + 2 Nicotinamide adenine dinucleotide - reduced + UDP-D-glucuronate | cytosol | 1.1.1.22 | - | -